One subsystem of 210.8698 (emmamglass/Bacterial_Pathogens_GENRE_Database), a genome-scale metabolic model of Helicobacter pylori: 3 reactions and 3 genes.
The model file names no subsystems; reactions are grouped by the subsystem or pathway that their identifiers have in BiGG, VMH, KEGG or MetaCyc, so a group may be only a fragment of its pathway.
Identifiers like hmr:Hipma_0927 are KEGG genes, often of other species, which seem to stand in for this genome's matching genes.

1. R07385, EC 3.1.4.4
   Plasmenylethanolamine + H2O <-> Aminoethanol + 2-Acyl-1-(1-alkenyl)-sn-glycero-3-phosphate + H+  (cytosol)
   Genes: hmr:Hipma_0927

2. Plasmanylcholine 2-acylhydrolase, EC 3.1.1.4
   1-Radyl-2-acyl-sn-glycero-3-phosphocholine + H2O <-> 1-Alkyl-sn-glycero-3-phosphocholine + Carboxylic acid + H+  (cytosol)
   Genes: hex:HPF57_0530 or hpyl:HPOK310_0826

3. Plasmenylethanolamine 2-acylhydrolase, EC 3.1.1.4
   H2O + Plasmenylethanolamine <-> 1-Alkenylglycerophosphoethanolamine + Carboxylic acid + H+  (cytosol)
   Genes: hex:HPF57_0530 or hpyl:HPOK310_0826

Genes: hmr:Hipma_0927, hex:HPF57_0530, hpyl:HPOK310_0826

Subsystem: Ether lipid metabolism